Fructose and mannose metabolism in Enterococcus faecium EnGen0323
Subsystem of AGORA2 Enterococcus faecium EnGen0323, a genome-scale metabolic model of Enterococcus faecium EnGen0323, version 2.01. It holds 19 reactions and 36 genes.

1. ATP:erythritol 4-phosphotransferase
   ATP + Erythritol <=> ADP + D-Erythritol 4-phosphate  (cytosol)
   Genes: UKO_RS14780 or WP_002294668.1

2. Fucokinase, EC 2.7.1.52
   ATP + L-fucose => ADP + L-Fucose 1-phosphate + H+  (cytosol)
   Genes: UKO_RS16280 or pfkB or UKO_RS14330 or WP_002331209.1

3. mannitol-1-phosphate 5-dehydrogenase, EC 1.1.1.17
   D-Mannitol 1-phosphate + NAD+ <=> D-Fructose 6-phosphate + H+ + NADH  (cytosol)
   Genes: (UKO_RS09485 or E6A31_RS10555) or (E6A31_RS10555 or UKO_RS09485)

4. ADP:D-fructose-6-phosphate 1-phosphotransferase
   ADP + D-Fructose 6-phosphate <=> AMP + D-Fructose 1,6-bisphosphate + H+  (cytosol)
   Genes: UKO_RS15105 or rbsK

5. ITP:D-fructose-6-phosphate 1-phosphotransferase
   D-Fructose 6-phosphate + ITP(3-) <=> D-Fructose 1,6-bisphosphate + H+ + IDP(3-)  (cytosol)
   Genes: UKO_RS15165 or UKO_RS06815 or UKO_RS14050 or E6A31_RS02690

6. Mannose-6-Phosphate Isomerase, EC 5.3.1.8
   D-Mannose 6-phosphate <=> D-Fructose 6-phosphate  (cytosol)
   Genes: manA or UKO_RS09525

7. sorbitol-6-phosphate dehydrogenase, EC 1.1.1.140
   NAD+ + D-Sorbitol 6-phosphate <=> D-Fructose 6-phosphate + H+ + NADH  (cytosol)
   Genes: (E6A31_RS07170 or UKO_RS16635) or (E6A31_RS07170 or UKO_RS16635)

8. UTP:D-Fructose-6-Phosphate 1-Phosphotransferase
   D-Fructose 6-phosphate + UTP => D-Fructose 1,6-bisphosphate + H+ + UDP  (cytosol)
   Genes: E6A31_RS02690 or UKO_RS14050 or UKO_RS06815 or UKO_RS15165

9. Alpha-galactosidase (EC 3.2.1.22)
   H2O + mannotriose (beta-1,4) <=> D-Galactose + Melibiose  (cytosol)
   Genes: UKO_RS16345 or E6A31_RS07485

10. mannitol:NAD+ 1-oxidoreductase
   D-Mannitol + NAD+ <=> H+ + D-Mannose + NADH  (cytosol)
   Genes: E6A31_RS06790 or E6A31_RS12025

11. Hexokinase (D-Mannose:ATP), EC 2.7.1.1, 2.7.1.7
   ATP + D-Mannose => ADP + H+ + D-Mannose 6-phosphate  (cytosol)

12. Phosphomannomutase, EC 5.4.2.8
   D-Mannose 1-phosphate <=> D-Mannose 6-phosphate  (cytosol)
   Genes: WP_002286827.1 or UKO_RS07335

13. salicylaldehyde:NAD+ oxidoreductase
   H2O + NAD+ + Salicylaldehyde <=> 2 H+ + NADH + Salicylic acid, o-Hydroxybenzoic acid  (cytosol)
   Genes: UKO_RS07480 or E6A31_RS02070

14. xylose isomerase, EC 5.3.1.5
   D-glucose <=> D-Fructose  (cytosol)
   Genes: E6A31_RS08105 or UKO_RS15665

15. Hexokinase (D-Fructose:ATP), EC 2.7.1.1, 2.7.1.4
   ATP + D-Fructose => ADP + D-Fructose 6-phosphate + H+  (cytosol)

16. Ketohexokinase, EC 2.7.1.3
   ATP + D-Fructose => ADP + D-Fructose 1-phosphate + H+  (cytosol)
   Genes: UKO_RS04245

17. D-Fructose 1-Phosphate D-Glyceraldehyde-3-Phosphate-Lyase, EC 4.1.2.13
   D-Fructose 1-phosphate <=> Dihydroxyacetone phosphate + D-Glyceraldehyde  (cytosol)
   Genes: UKO_RS14685 or UKO_RS06390

18. Triokinase, EC 2.7.1.28
   ATP + D-Glyceraldehyde => ADP + Glyceraldehyde 3-phosphate + H+  (cytosol)
   Genes: UKO_RS16445 or E6A31_RS13310 or WP_002348781.1 or UKO_RS06715 or UKO_RS12920

19. UTP:D-Tagatose 6-phosphate 1-phosphotransferase
   D-Tagatose 6-phosphate + UTP <=> H+ + D-Tagatose 1,6-biphosphate + UDP  (cytosol)
   Genes: UKO_RS15165 or UKO_RS06815 or UKO_RS14050 or E6A31_RS02690

Genes: UKO_RS15105, rbsK, UKO_RS14780, WP_002294668.1, UKO_RS14685, UKO_RS06390, UKO_RS16280, pfkB, UKO_RS14330, WP_002331209.1, UKO_RS15165, UKO_RS06815, UKO_RS14050, E6A31_RS02690, UKO_RS04245, UKO_RS09485, E6A31_RS10555, manA, UKO_RS09525, UKO_RS16345, E6A31_RS07485, E6A31_RS06790, E6A31_RS12025, WP_002286827.1, UKO_RS07335, E6A31_RS07170, UKO_RS16635, UKO_RS07480, E6A31_RS02070, UKO_RS16445, E6A31_RS13310, WP_002348781.1, UKO_RS06715, UKO_RS12920, E6A31_RS08105, UKO_RS15665